Path2Models BMID000000141060: Isoquinoline alkaloid biosynthesis
Organism: Burkholderia pseudomallei (strain 668)
3 reactions and 10 genes.
The model assigns no subsystems; reactions are grouped by the KEGG pathway of their KEGG reaction, so a group may be only a fragment of its pathway. Arrows are two-way because the pipeline did not curate directions.

1. L-tyrosine:2-oxoglutarate aminotransferase, EC 2.6.1.1, 2.6.1.5, 2.6.1.57, 2.6.1.9
   2-oxoglutarate + L-tyrosine zwitterion <=> 3-(4-hydroxyphenyl)pyruvate + L-glutamate  (intracellular)
   Genes: BURPS668_0566 or BURPS668_1993 or BURPS668_3665 or BURPS668_A0603 or BURPS668_A1187 or BURPS668_A3097 or MetaCyc_GJ9C_4587_MONOMER or MetaCyc_GJ9C_5153_MONOMER or MetaCyc_GJ9C_7005_MONOMER

2. L-Tyrosine:oxygen oxidoreductase (deaminating), EC 1.4.3.2
   H(+) + H2O + dioxygen + L-tyrosine zwitterion <=> H(+) + NH4(+) + 3-(4-hydroxyphenyl)pyruvate + hydrogen peroxide  (intracellular)
   Genes: BURPS668_0566 or BURPS668_1993 or BURPS668_3665 or BURPS668_A0603 or BURPS668_A1187 or BURPS668_A3097

3. 1,2-Benzenediol:oxygen oxidoreductase, EC 1.10.3.1, 1.14.18.1
   dioxygen + 2 L-tyrosine zwitterion <=> 2 L-dopa zwitterion  (intracellular)
   Genes: MetaCyc_GJ9C_6412_MONOMER

Genes: BURPS668_0566, BURPS668_1993, BURPS668_3665, BURPS668_A0603, BURPS668_A1187, BURPS668_A3097, MetaCyc_GJ9C_4587_MONOMER, MetaCyc_GJ9C_5153_MONOMER, MetaCyc_GJ9C_7005_MONOMER, MetaCyc_GJ9C_6412_MONOMER